One subsystem of Listeria_monocytogenes_SLCC_7179 (opencobra/cobratoolbox), a genome-scale metabolic model of Listeria monocytogenes: 16 reactions and 13 genes.

reaction | equation | compartment | EC | gene rule | PMID
L-aspartate oxidase | H2O + L-aspartate(1-) + O2 => Ammonium + Hydrogen peroxide + Oxaloacetate | cytosol | 1.4.3.16, 1.4.3.2 | 879090.7.peg.2001 | -
L-aspartate oxidase | Fumarate + L-aspartate(1-) => H+ + Iminoaspartate + Succinate | cytosol | 1.5.99 | - | -
quinolinate synthase | Iminoaspartate + Dihydroxyacetone phosphate => 2 H2O + phosphate + quinolinate(2-) | cytosol | 2.5.1.72 | 879090.7.peg.2003 | -
nicotinate-nucleotide diphosphorylase (carboxylating) | 2 H+ + 5-Phospho-alpha-D-ribose 1-diphosphate + quinolinate(2-) => CO2 + Diphosphate + Nicotinate D-ribonucleotide | cytosol | 2.4.2.19 | 879090.7.peg.2002 | -
nicotinate-nucleotide adenylyltransferase | H+ + ATP + Nicotinate D-ribonucleotide => Diphosphate + Deamino-NAD+ | cytosol | 2.7.7.1, 2.7.7.18 | 879090.7.peg.1463 | -
NAD synthase (nh3) | ATP + Ammonium + Deamino-NAD+ => H+ + AMP + Diphosphate + NAD+ | cytosol | 6.3.1.5, 6.3.5.1 | 879090.7.peg.1078 | -
NAD synthase (glutamine-hydrolysing) | H2O + ATP + L-glutamine + Deamino-NAD+ => H+ + AMP + Diphosphate + NAD+ + L-glutamate(1-) | cytosol | 6.3.5.1 | - | -
Nicotinate-nucleotide dimethylbenzimidazole phosphoribosyltransferase | Nicotinate D-ribonucleotide + 5,6-Dimethylbenzimidazole => H+ + Nicotinate + N1-(5-Phospho-alpha-D-ribosyl)-5,6-dimethylbenzimidazole | cytosol | 2.4.2.21 | - | -
NAPRTase | H+ + 5-Phospho-alpha-D-ribose 1-diphosphate + Nicotinate => Diphosphate + Nicotinate D-ribonucleotide | cytosol | 2.4.2.11 | 879090.7.peg.1077 | -
Nicotinate D-ribonucleotide phosphohydrolase | H2O + Nicotinate D-ribonucleotide => phosphate + Nicotinate D-ribonucleoside | cytosol | 3.1.3.-, 3.1.3.5 | 879090.7.peg.301 or 879090.7.peg.131 | -
nucleotide phosphatase | H+ + Nicotinate + alpha-D-Ribose 1-phosphate <=> phosphate + Nicotinate D-ribonucleoside | cytosol | 2.4.2.1 | 879090.7.peg.1832 or 879090.7.peg.1930 | -
L-aspartate oxidase | L-aspartate(1-) + O2 => H+ + Hydrogen peroxide + Iminoaspartate | cytosol | 1.4.3.16 | 879090.7.peg.2001 | -
NAD kinase | ATP + NAD+ => NADP+ + H+ + ADP | cytosol | 2.7.1.23 | 879090.7.peg.1564 or 879090.7.peg.952 | -
NAD kinase (dTTP) | NAD+ + dTTP => NADP+ + H+ + dTDP | cytosol | 2.7.1.23 | 879090.7.peg.1564 or 879090.7.peg.952 | -
purine-nucleoside phosphorylase | phosphate + N-Ribosylnicotinamide <=> H+ + Nicotinamide + alpha-D-Ribose 1-phosphate | cytosol | 2.4.2, 2.4.2.1 | 879090.7.peg.1930 or (879090.7.peg.1832 or 879090.7.peg.1930) | -
nicotinamidase | H2O + Nicotinamide => Ammonium + Nicotinate | cytosol | 3.5.1.19 | 879090.7.peg.2490 | -

Subsystem: NAD metabolism